Methionine and cysteine metabolism in Helicobacter pylori NQ4191
Subsystem of AGORA2 Helicobacter pylori NQ4191, a genome-scale metabolic model of Helicobacter pylori NQ4191, version 2.01. It holds 13 reactions and 12 genes.
Reactions are grouped by the subsystem they have in other AGORA2 strains.

- hydrogen cyanide + 3-mercaptopyruvate -> H+ + Pyruvate + thiocyanate in the cytoplasm. 3-Mercaptopyruvate Sulfurtransferase (EC 2.8.1.2), encoded by WP_000376978.1 or HPNQ4191_RS06445 or WP_001155609.1. KEGG R03106; MetaNetX MNXR101422.
- L-Methionine Sulfoxide + Reduced thioredoxin <-> H2O + L-methionine + Oxidized thioredoxin in the cytoplasm. L-methionine-S-oxide reductase, reversible (EC 1.8.4.13, 1.8.4.14), encoded by HPNQ4191_RS04940. MetaNetX MNXR83306.
- ATP + H2O + L-methionine -> S-Adenosyl-L-methionine + phosphate + Diphosphate in the cytoplasm. Methionine Adenosyltransferase (EC 2.5.1.6), encoded by HPNQ4191_RS05090. Rhea 21083; KEGG R00177; MetaNetX MNXR101407.
- 3 S-Adenosyl-L-methionine <-> 3 5-Methylthioadenosine + 4 H+ + Nicotianamine in the cytoplasm. S-adenosyl-L-methionine:S-adenosyl-L-methionine 3-amino-3-carboxypropyltransferase, encoded by WP_001993200.1.
- O-Acetyl-L-serine + Reduced thioredoxin + thiosulfate(2-) <-> Acetate + L-cysteine + H+ + Sulfite + Oxidized thioredoxin in the cytoplasm. cysteine synthase (Thiosulfate) (EC 2.5.1.47), encoded by WP_001993200.1. MetaNetX MNXR82091.
- L-cysteine + H2O -> Hydrogen sulfide + Ammonium + Pyruvate in the cytoplasm. Cysteine Desulfhydrase (EC 4.4.1.1), encoded by HPNQ4191_RS07165 or WP_001242844.1. MetaNetX MNXR82085.
- O-Acetyl-L-serine + Hydrogen sulfide -> Acetate + L-cysteine + H+ in the cytoplasm. cysteine synthase (EC 2.5.1.47), encoded by 981221.3.1379_8.peg. MetaNetX MNXR30965.
- 3-mercaptopyruvate + Sulfite -> Pyruvate + thiosulfate(2-) in the cytoplasm. 3-Mercaptopyruvate:Cyanide Sulfurtransferase (EC 2.8.1.2), encoded by WP_000376978.1 or HPNQ4191_RS06445 or WP_001155609.1. Rhea 21743; KEGG R03105.
- S-Ribosyl-L-homocysteine -> 4,5-dihydroxy-2,3-pentanedione + L-homocysteine in the cytoplasm. S-ribosylhomocysteine cleavage enzyme (EC 4.4.1.21), encoded by HPNQ4191_RS07170. MetaNetX MNXR4623.
- L-homocysteine + L-serine -> L-cystathionine + H2O in the cytoplasm. Cystathionine Beta-Synthase (EC 4.2.1.22), encoded by 981221.3.1379_8.peg. Rhea 10115; KEGG R01290; MetaNetX MNXR97019.
- L-cystathionine + H2O -> 2-Oxobutanoate + L-cysteine + Ammonium in the cytoplasm. Cystathionine G-Lyase (EC 4.4.1.1), encoded by HPNQ4191_RS07165. Rhea 14008; KEGG R01001; MetaNetX MNXR97012.
- Acetyl-CoA + L-serine -> O-Acetyl-L-serine + CoA in the cytoplasm. Serine acetyltransferase (EC 2.3.1.30), encoded by 981221.3.351_1.peg. MetaNetX MNXR4808.
- L-serine -> Ammonium + Pyruvate in the cytoplasm. L-Serine Ammonia-Lyase Ec:4.3.1.17, encoded by HPNQ4191_RS05430 and HPNQ4191_RS05430. MetaNetX MNXR84190.